Cardiolipin Biosynthesis CL(20:2(11Z,14Z)/16:1(9Z)/20:2(11Z,14Z)/16:0) (SMP0298947)

Organism: Mus musculus
Category: Metabolite Pathway / Metabolic

Description
Cardiolipin (CL) is an important component of the inner mitochondrial membrane where it constitutes about 20% of the total lipid composition. It is essential for the optimal function of numerous enzymes that are involved in mitochondrial energy metabolism (Wikipedia). Cardiolipin biosynthesis occurs mainly in the mitochondria, but there also exists an alternative synthesis route for CDP-diacylglycerol that takes place in the endoplasmic reticulum. This second route may supplement this pathway. All membrane-localized enzymes are coloured dark green in the image. First, dihydroxyacetone phosphate (or glycerone phosphate) from glycolysis is used by the cytosolic enzyme glycerol-3-phosphate dehydrogenase [NAD(+)] to synthesize sn-glycerol 3-phosphate. Second, the mitochondrial outer membrane enzyme glycerol-3-phosphate acyltransferase esterifies an acyl-group to the sn-1 position of sn-glycerol 3-phosphate to form 1-acyl-sn-glycerol 3-phosphate (lysophosphatidic acid or LPA). Third, the enzyme 1-acyl-sn-glycerol-3-phosphate acyltransferase converts LPA into phosphatidic acid (PA or 1,2-diacyl-sn-glycerol 3-phosphate) by esterifying an acyl-group to the sn-2 position of the glycerol backbone. PA is then transferred to the inner mitochondrial membrane to continue cardiolipin synthesis. Fourth, magnesium-dependent phosphatidate cytidylyltransferase catalyzes the conversion of PA into CDP-diacylglycerol. Fifth, CDP-diacylglycerol--glycerol-3-phosphate 3-phosphatidyltransferase synthesizes phosphatidylglycerophosphate (PGP). Sixth, phosphatidylglycerophosphatase and protein-tyrosine phosphatase dephosphorylates PGP to form phosphatidylglycerol (PG). Last, cardiolipin synthase catalyzes the synthesis of cardiolipin by transferring a phosphatidyl group from a second CDP-diacylglycerol to PG. It requires a divalent metal cation cofactor.

References
PMID 3027100, PMID 3755721, PMID 3015943, PMID 1721057, PMID 16682971, PMID 16141072